1295140.4 (emmamglass/PATHGENN): Metabolism of xenobiotics by cytochrome P450
Organism: Haemophilus influenzae CGSHiCZ412602
20 reactions and 3 genes.
The model file names no subsystems; reactions are grouped by the subsystem or pathway that their identifiers have in BiGG, VMH, KEGG or MetaCyc, so a group may be only a fragment of its pathway.
Gene identifiers with a prefix, such as cmp:Cha6605_2176, appear to be sequence matches in KEGG and can belong to other species.

- 2,3-Epoxyaflatoxin B1 + GSH ⇌ Aflatoxin B1exo-8,9-epoxide-GSH in the cytosol. glutathione-S-transferase (EC 2.5.1.18), encoded by cmp:Cha6605_2176 or hie:R2846_0531.
- 2,2-Dichlorooxirane + GSH ⇌ 2-(S-Glutathionyl)acetyl chloride + Cl- + H+ in the cytosol. 1,1-Dichloroethylene-Epoxide:Glutathione S-(Chloroepoxyethyl)Transferase [2-(S-Glutathionyl)Acetyl-Chloride-Forming] (EC 2.5.1.18), encoded by cmp:Cha6605_2176 or hie:R2846_0531.
- TCE + GSH ⇌ DCVG + H+ + Cl- in the cytosol. Trichloroethene:Glutathione S-(1,2-Dichlorovinyl)Transferase (EC 2.5.1.18), encoded by cmp:Cha6605_2176 or hie:R2846_0531.
- GSH + 2-(S-Glutathionyl)acetyl chloride ⇌ 2-(S-Glutathionyl)acetyl glutathione + H+ + Cl- in the cytosol. 2-(S-Glutathionyl)Acetyl-Chloride:Glutathione 2-(S-Glutathionyl)Acetyltransferase (EC 2.5.1.18), encoded by cmp:Cha6605_2176 or hie:R2846_0531.
- Chloroacetyl chloride + GSH ⇌ S-(2-Chloroacetyl)glutathione + H+ + Cl- in the cytosol. Chloroacetyl-Chloride:Glutathione S-Chloroacetyltransferase (EC 2.5.1.18), encoded by cmp:Cha6605_2176 or hie:R2846_0531.
- 1-Nitronaphthalene-5,6-oxide + GSH ⇌ 1-Nitro-5-hydroxy-6-glutathionyl-5,6-dihydronaphthalene in the cytosol. 1-Nitro-5-Hydroxy-6-Glutathionyl-5,6-Dihydronaphthalene Glutathione-Lyase (Epoxide-Forming) (EC 2.5.1.18), encoded by cmp:Cha6605_2176 or hie:R2846_0531.
- 1-Nitronaphthalene-7,8-oxide + GSH ⇌ 1-Nitro-7-hydroxy-8-glutathionyl-7,8-dihydronaphthalene in the cytosol. 1-Nitro-7-Hydroxy-8-Glutathionyl-7,8-Dihydronaphthalene Glutathione-Lyase (Epoxide-Forming) (EC 2.5.1.18), encoded by cmp:Cha6605_2176 or hie:R2846_0531.
- Bromobenzene-2,3-oxide + GSH ⇌ 2,3-Dihydro-2-S-glutathionyl-3-hydroxy bromobenzene in the cytosol. 2,3-Dihydro-2-S-Glutathionyl-3-Hydroxy Bromobenzene Glutathione-Lyase (Epoxide-Forming) (EC 2.5.1.18), encoded by cmp:Cha6605_2176 or hie:R2846_0531.
- Benzo[a]pyrene-cis-7,8-dihydrodiol + GSH ⇌ 7,8-Dihydro-7-hydroxy-8-S-glutathionyl-benzo[a]pyrene + H2O in the cytosol. 7,8-dihydro-7-hydroxy-8-S-glutathionyl-benzo[a]pyrene hydrolase (EC 2.5.1.18), encoded by cmp:Cha6605_2176 or hie:R2846_0531.
- (1S,2R)-Naphthalene epoxide + GSH ⇌ (1S)-Hydroxy-(2S)-glutathionyl-1,2-dihydronaphthalene in the cytosol. (1S)-Hydroxy-(2S)-Glutathionyl-1,2-Dihydronaphthalene Glutathione-Lyase (Epoxide-Forming) (EC 2.5.1.18), encoded by cmp:Cha6605_2176 or hie:R2846_0531.
- 2,2-Dichloroacetaldehyde + GSH ⇌ S-(2,2-Dichloro-1-hydroxy)ethyl glutathione in the cytosol. S-(2,2-Dichloro-1-Hydroxy)Ethyl-Glutathione 2,2-Dichloroacetaldehyde-Lyase (Glutathione-Forming) (EC 2.5.1.18), encoded by cmp:Cha6605_2176 or hie:R2846_0531.
- Benzo[a]pyrene-4,5-oxide + GSH ⇌ 4,5-Dihydro-4-hydroxy-5-S-glutathionyl-benzo[a]pyrene in the cytosol. 4,5-Dihydro-4-Hydroxy-5-S-Glutathionyl-Benzo[A]Pyrene Glutathione-Lyase (Epoxide-Forming) (EC 2.5.1.18), encoded by cmp:Cha6605_2176 or hie:R2846_0531.
- 2-Bromoacetaldehyde + GSH ⇌ HBr + S-(Formylmethyl)glutathione + H+ in the cytosol. 2-Bromoacetaldehyde:Glutathione S-(Formylmethyl)Transferase (EC 2.5.1.18), encoded by cmp:Cha6605_2176 or hie:R2846_0531.
- 1,2-Dibromoethane + GSH ⇌ Glutathione episulfonium ion + H+ + 2 HBr in the cytosol. 1,2-Dibromoethane:Glutathione Ethylenetransferase (EC 2.5.1.18), encoded by cmp:Cha6605_2176 or hie:R2846_0531.
- GSH + (1S,2R)-Naphthalene epoxide ⇌ (1R)-Glutathionyl-(2R)-hydroxy-1,2-dihydronaphthalene in the cytosol. (1R)-Glutathionyl-(2R)-Hydroxy-1,2-Dihydronaphthalene Glutathione-Lyase (Epoxide-Forming) (EC 2.5.1.18), encoded by cmp:Cha6605_2176 or hie:R2846_0531.
- Bromobenzene-3,4-oxide + GSH ⇌ 3,4-Dihydro-3-hydroxy-4-S-glutathionyl bromobenzene in the cytosol. 3,4-Dihydro-3-Hydroxy-4-S-Glutathionyl Bromobenzene Glutathione-Lyase (Epoxide-Forming) (EC 2.5.1.18), encoded by cmp:Cha6605_2176 or hie:R2846_0531.
- GSH + 1-Nitronaphthalene-5,6-oxide ⇌ 1-Nitro-5-glutathionyl-6-hydroxy-5,6-dihydronaphthalene in the cytosol. 1-Nitro-5-Glutathionyl-6-Hydroxy-5,6-Dihydronaphthalene Glutathione-Lyase (Epoxide-Forming) (EC 2.5.1.18), encoded by cmp:Cha6605_2176 or hie:R2846_0531.
- (1R,2S)-Naphthalene epoxide + GSH ⇌ (1R)-Hydroxy-(2R)-glutathionyl-1,2-dihydronaphthalene in the cytosol. (1R)-Hydroxy-(2R)-Glutathionyl-1,2-Dihydronaphthalene Glutathione-Lyase (Epoxide-Forming) (EC 2.5.1.18), encoded by cmp:Cha6605_2176 or hie:R2846_0531.
- GSH + 1-Nitronaphthalene-7,8-oxide ⇌ 1-Nitro-7-glutathionyl-8-hydroxy-7,8-dihydronaphthalene in the cytosol. 1-Nitro-7-Glutathionyl-8-Hydroxy-7,8-Dihydronaphthalene Glutathione-Lyase (Epoxide-Forming) (EC 2.5.1.18), encoded by cmp:Cha6605_2176 or hie:R2846_0531.
- Chloral hydrate + NADH + H+ ⇌ Trichloroethanol + H2O + NAD in the cytosol. Trichloroethanol:NAD+ oxidoreductase (EC 1.1.1.1), encoded by hia:H733_0069.

Genes: cmp:Cha6605_2176, hie:R2846_0531, hia:H733_0069